SRR9220435.asm1 (Gibbons-Lab/2021_microbiome_course_data): Nucleotide Metabolism
Organism: an organism or community that the file does not name
14 reactions and 13 genes.
The model file names no subsystems; reactions are grouped by the subsystem or pathway that their identifiers have in BiGG, VMH, KEGG or MetaCyc, so a group may be only a fragment of its pathway.

reaction | equation | compartment | EC | gene rule | PMID
ADK2: Adenylate kinase (Inorganic triphosphate) | AMP + Inorganic triphosphate <=> ADP + Diphosphate | cytosol | 2.7.4.3 | k141_154_318 | -
ADK2_1: Adenylate kinase (Inorganic triphosphate) | AMP + Inorganic triphosphate <=> ADP + Diphosphate | cytosol | - | k141_154_318 | -
AIRC4: NCAIR synthetase and NCAIR mutase | 5-amino-1-(5-phospho-D-ribosyl)imidazole + ATP + Bicarbonate => 5-amino-1-(5-phospho-D-ribosyl)imidazole-4-carboxylate + ADP + H+ + Phosphate | cytosol | - | k141_25_51 and k141_25_52 | -
ASPCT_2: Aspartate carbamoyltransferase | L-Aspartate + Carbamoyl phosphate => N-Carbamoyl-L-aspartate + H+ + Phosphate | cytosol | - | k141_25_331 | -
ATPX5P: ATP pyridoxal 5'-phosphotransferase | ATP + Pyridoxamine => ADP + Pyridoxamine 5'-phosphate + H+ | cytosol | - | k141_106_186 | -
CTPS1: CTP synthase  NH3 | ATP + Ammonium + UTP => ADP + CTP + 2 H+ + Phosphate | cytosol | 6.3.4.2 | k141_25_274 | -
CYTK11_1: Cytidylate kinase (dCMP,dGTP) | Cytidine + DGTP <=> CMP + DGDP + H+ | cytosol | - | - | -
DHORD6: Dihydoorotic acid dehydrogenase NAD | (S)-Dihydroorotate + NAD+ => H+ + NADH + Orotate | cytosol | - | k141_25_336 | -
DRBK_1: Deoxyribokinase | ATP + Deoxyribose => 2-Deoxy-D-ribose 5-phosphate + ADP + H+ | cytosol | - | k141_177_1 | -
GLUTRS_3: Glutamyl-tRNA synthetase | ATP + L-Glutamate + TRNA (Glu) => AMP + L-Glutamyl-tRNA(Glu) + Diphosphate | cytosol | - | k141_154_147 | -
MCSNAH: 5-Methylcytosine aminohydrolase | 5-Methylcytosine + H2O + H+ => Ammonium + Thymine | cytosol | 3.5.4.1 | k141_103_11 or k141_25_119 | -
NADKd: NAD kinase dTTP | DTTP + NAD+ <=> DTDP + NADP+ + H+ | cytosol | - | k141_25_499 | -
PUNP7_1: Purine-nucleoside phosphorylase (Xanthosine) | Phosphate + Xanthosine <=> Alpha-D-Ribose 1-phosphate + Xanthine | cytosol | - | - | -
UUPP: ITP cytidine 5'-phosphotransferase | Cytidine + ITP => CMP + IDP + H+ | cytosol | - | k141_25_435 | -